One subsystem of Path2Models BMID000000141022, a genome-scale metabolic model of Oenococcus oeni (strain ATCC BAA-331 / PSU-1): 17 reactions and 26 genes.
The model assigns no subsystems; reactions are grouped by the KEGG pathway of their KEGG reaction, so a group may be only a fragment of its pathway. Arrows are two-way because the pipeline did not curate directions.

- 3-phosphonato-D-glyceroyl phosphate(4-) + ADP <-> 3-phospho-D-glycerate + ATP in the intracellular. ATP:3-phospho-D-glycerate 1-phosphotransferase (EC 2.7.2.3), encoded by OEOE_0638 or MetaCyc_GHNL_638_MONOMER.
- H(+) + 3-phosphonato-D-glyceroyl phosphate(4-) + NADPH <-> NADP(+) + D-glyceraldehyde 3-phosphate + phosphate in the intracellular. D-glyceraldehyde-3-phosphate:NADP+ oxidoreductase (phosphorylating) (EC 1.2.1.13, 1.2.1.59), encoded by OEOE_0404.
- H(+) + NADH(2-) + 3-phosphonato-D-glyceroyl phosphate(4-) <-> D-glyceraldehyde 3-phosphate + NAD(+) + phosphate in the intracellular. D-glyceraldehyde-3-phosphate:NAD+ oxidoreductase (phosphorylating) (EC 1.2.1.12, 1.2.1.13, 1.2.1.59), encoded by OEOE_0404 or MetaCyc_GHNL_404_MONOMER.
- glycerone phosphate <-> D-glyceraldehyde 3-phosphate in the intracellular. D-glyceraldehyde-3-phosphate aldose-ketose-isomerase (EC 5.3.1.1), encoded by OEOE_1652 or MetaCyc_GHNL_1652_MONOMER.
- sedoheptulose 7-phosphate(2-) + D-glyceraldehyde 3-phosphate <-> D-xylulose 5-phosphate(2-) + D-ribose 5-phosphate in the intracellular. Sedoheptulose-7-phosphate:D-glyceraldehyde-3-phosphate glycolaldehyde transferase (EC 2.2.1.1), encoded by OEOE_1480 or MetaCyc_GHNL_1480_MONOMER.
- D-ribulose 5-phosphate(2-) <-> D-ribose 5-phosphate in the intracellular. D-ribose-5-phosphate aldose-ketose-isomerase (EC 5.3.1.20, 5.3.1.6), encoded by OEOE_0159 or OEOE_1611 or MetaCyc_GHNL_159_MONOMER or MetaCyc_GHNL_1611_MONOMER.
- D-xylulose 5-phosphate(2-) <-> D-ribulose 5-phosphate(2-) in the intracellular. D-Ribulose-5-phosphate 3-epimerase (EC 5.1.3.1), encoded by OEOE_0790 or MetaCyc_GHNL_790_MONOMER.
- D-xylulose 5-phosphate(2-) + D-erythrose 4-phosphate(2-) <-> D-glyceraldehyde 3-phosphate + beta-D-fructofuranose 6-phosphate(2-) in the intracellular. D-Fructose 6-phosphate:D-glyceraldehyde-3-phosphate glycolaldehyde transferase (EC 2.2.1.1), encoded by OEOE_1480 or MetaCyc_GHNL_1480_MONOMER.
- H2O + acetyl phosphate(2-) + D-glyceraldehyde 3-phosphate <-> D-xylulose 5-phosphate(2-) + phosphate in the intracellular. D-Xylulose 5-phosphate D-glyceraldehyde-3-phosphate-lyase (adding phosphate; acetyl-phosphate-forming) (EC 4.1.2.22, 4.1.2.9), encoded by OEOE_1183 or MetaCyc_GHNL_1183_MONOMER or MetaCyc_GHNL_1812_MONOMER.
- D-fructofuranose 1,6-bisphosphate(4-) <-> D-glyceraldehyde 3-phosphate + glycerone phosphate in the intracellular. D-fructose-1,6-bisphosphate D-glyceraldehyde-3-phosphate-lyase (glycerone-phosphate-forming) (EC 4.1.2.13), no gene assigned.
- H2O + D-fructofuranose 1,6-bisphosphate(4-) <-> beta-D-fructofuranose 6-phosphate(2-) + phosphate in the intracellular. D-Fructose-1,6-bisphosphate 1-phosphohydrolase (EC 3.1.3.11), encoded by MetaCyc_GHNL_646_MONOMER.
- NAD(+) + (S)-malate <-> NADH(2-) + CO(2) + pyruvate in the intracellular. (S)-malate:NAD+ oxidoreductase (decarboxylating) (EC 1.1.1.38, 1.1.1.39, 1.1.1.40, 4.1.1.3), encoded by OEOE_0418 or OEOE_1564 or MetaCyc_GHNL_1564_MONOMER.
- H(+) + oxaloacetate + phosphate <-> CO(2) + H2O + phosphoenolpyruvate in the intracellular. phosphate:oxaloacetate carboxy-lyase (adding phosphate;phosphoenolpyruvate-forming) (EC 4.1.1.31), encoded by OEOE_1798.
- CO(2) + ADP + phosphoenolpyruvate <-> ATP + oxaloacetate in the intracellular. ATP:oxaloacetate carboxy-lyase (transphosphorylating;phosphoenolpyruvate-forming) (EC 4.1.1.49), encoded by OEOE_1798.
- H(+) + oxaloacetate + NADPH <-> NADP(+) + (S)-malate in the intracellular. (S)-malate:NADP+ oxidoreductase (EC 1.1.1.299, 1.1.1.82), encoded by MetaCyc_GHNL_1564_MONOMER.
- H(+) + NADH(2-) + oxaloacetate <-> NAD(+) + (S)-malate in the intracellular. (S)-malate:NAD+ oxidoreductase (EC 1.1.1.299, 1.1.1.37, 1.1.1.38), encoded by MetaCyc_GHNL_418_MONOMER or MetaCyc_GHNL_553_MONOMER or MetaCyc_GHNL_1325_MONOMER or MetaCyc_GHNL_1552_MONOMER.
- CO(2) + pyruvate + NADPH <-> NADP(+) + (S)-malate in the intracellular. (S)-Malate:NADP+ oxidoreductase(oxaloacetate-decarboxylating) (EC 1.1.1.38, 1.1.1.39, 1.1.1.40, 4.1.1.3), encoded by MetaCyc_GHNL_1564_MONOMER.

Genes: OEOE_0404, MetaCyc_GHNL_404_MONOMER, OEOE_1652, MetaCyc_GHNL_1652_MONOMER, OEOE_0638, MetaCyc_GHNL_638_MONOMER, OEOE_1480, MetaCyc_GHNL_1480_MONOMER, OEOE_0159, OEOE_1611, MetaCyc_GHNL_159_MONOMER, MetaCyc_GHNL_1611_MONOMER, OEOE_0790, MetaCyc_GHNL_790_MONOMER, OEOE_1183, MetaCyc_GHNL_1183_MONOMER, MetaCyc_GHNL_1812_MONOMER, OEOE_1798, OEOE_0418, OEOE_1564, MetaCyc_GHNL_1564_MONOMER, MetaCyc_GHNL_646_MONOMER, MetaCyc_GHNL_418_MONOMER, MetaCyc_GHNL_553_MONOMER, MetaCyc_GHNL_1325_MONOMER, MetaCyc_GHNL_1552_MONOMER

Subsystem: Carbon fixation in photosynthetic organisms